One subsystem of L_lactis_NZ9000 (DriesClose/Validation-PaRMMoSaHN), a genome-scale metabolic model of an organism or community that the file does not name: 3 reactions and 2 genes.

1. ATP:L-glutamate 5-phosphotransferase, EC 2.7.2.11
   ATP + L-Glutamate <=> ADP + L-Glutamyl 5-phosphate  (cytosol)
   Genes: KDHFCO_04635

2. L-glutamate-5-semialdehyde:NADP+ 5-oxidoreductase (phosphorylating), EC 1.2.1.41
   H+ + NADPH + L-Glutamyl 5-phosphate => Phosphate + NADP + L-Glutamate5-semialdehyde  (cytosol)
   Genes: KDHFCO_04640

3. (S)-4-Amino-5-oxopentanoate:NADP+ 5-oxidoreductase, EC 1.2.1.41
   NADPH + L-Glutamyl 1-phosphate => Phosphate + NADP + L-Glutamate1-semialdehyde  (cytosol)
   Genes: KDHFCO_04640

Genes: KDHFCO_04635, KDHFCO_04640

Subsystem: L-ornithine biosynthesis II